Inorganic Ion Transport and Metabolism in Escherichia coli (genome 562.29101)
Subsystem of BiGGr 562_29101, a genome-scale metabolic model of Escherichia coli (genome 562.29101). It holds 68 reactions and 65 genes.
The model file names no subsystems; reactions are grouped by the subsystem or pathway that their identifiers have in BiGG, VMH, KEGG or MetaCyc, so a group may be only a fragment of its pathway.

reaction | equation | compartment | EC | gene rule | PMID
sulfate transport via ABC system (periplasm) | ATP(4-) [cytosol] + H2O [cytosol] + sulfate [periplasm] => ADP(3-) [cytosol] + hydron [cytosol] + phosphate [cytosol] + sulfate [cytosol] | several | 3.6.3.25 | (HEONIOLP_01616 and HEONIOLP_01617 and HEONIOLP_01615 and HEONIOLP_01618) or (HEONIOLP_04586 and HEONIOLP_04587 and HEONIOLP_04585) or (HEONIOLP_01615 and HEONIOLP_01616 and HEONIOLP_01617 and HEONIOLP_03263) | -
nitrite transport in via proton symport, reversible (periplasm) | hydron [periplasm] + nitrite [periplasm] <=> hydron [cytosol] + nitrite [cytosol] | several | - | HEONIOLP_00560 or HEONIOLP_02555 | -
chloride transport out via proton antiport (2:1) (periplasm) | 2 chloride [periplasm] + hydron [cytosol] => 2 chloride [cytosol] + hydron [periplasm] | several | - | HEONIOLP_03985 | -
potassium transport in via proton symport (periplasm) | hydron [periplasm] + potassium(1+) [periplasm] => hydron [cytosol] + potassium(1+) [cytosol] | several | - | (HEONIOLP_03155 and HEONIOLP_00434 and HEONIOLP_02490) or HEONIOLP_00535 or HEONIOLP_03050 | -
selenate glutathione reductase | 4 glutathionate(1-) + 2 hydron + selenite(2-) => selenodiglutathione(2-) + glutathione disulfide(2-) + 3 H2O | cytosol | - | - | -
selenate glutathione reductase II | selenodiglutathione(2-) + hydron + NADPH(4-) => glutathioselenol(1-) + glutathionate(1-) + NADP(3-) | cytosol | - | - | -
selenate glutathione reductase III | glutathioselenol(1-) + NADPH(4-) => glutathionate(1-) + NADP(3-) + selanide | cytosol | - | - | -
arsenate reductase | arsenate(3-) + 2 glutathionate(1-) => arsenite(3-) + glutathione disulfide(2-) + H2O | cytosol | 1.20.4.1 | HEONIOLP_01685 | -
magnesium (Mg+2) transport in/out via proton antiport (periplasm) | 2 hydron [cytosol] + magnesium(2+) [periplasm] <=> 2 hydron [periplasm] + magnesium(2+) [cytosol] | several | - | - | -
aerobactin secretion (to periplasm) | aerobactinate(3-) [cytosol] + hydron [periplasm] => aerobactinate(3-) [periplasm] + hydron [cytosol] | several | - | - | -
enterochelin transport (secretion periplasm) | enterobactin [periplasm] + hydron [periplasm] => enterobactin [extracellular space] + hydron [cytosol] | several | - | HEONIOLP_02252 | -
ferroxidase | 4 iron(2+) + 4 hydron + dioxygen => 4 iron(3+) + 2 H2O | periplasm | 1.16.3.1 | HEONIOLP_03951 or HEONIOLP_02524 | -
iron (III) transport via ABC system (periplasm to cytoplasm) | ATP(4-) [cytosol] + iron(3+) [periplasm] + H2O [cytosol] => ADP(3-) [cytosol] + iron(3+) [cytosol] + hydron [cytosol] + phosphate [cytosol] | several | 3.6.3.30 | - | -
cadmium (Cd+2) transport out via proton antiport (periplasm) | cadmium(2+) [cytosol] + hydron [periplasm] => cadmium(2+) [periplasm] + hydron [cytosol] | several | - | HEONIOLP_03260 or HEONIOLP_04574 | -
cadmium (+2) transport in via permease (no H+) | cadmium(2+) [periplasm] => cadmium(2+) [cytosol] | several | - | HEONIOLP_02256 | -
Cadmium (Cd+2) ABC transporter (periplasm) | ATP(4-) [cytosol] + cadmium(2+) [cytosol] + H2O [cytosol] => ADP(3-) [cytosol] + cadmium(2+) [periplasm] + hydron [cytosol] + phosphate [cytosol] | several | 3.6.3.3, 3.6.3.46 | HEONIOLP_02659 | -
iron (II) transport in via proton symport (periplasm) | iron(2+) [periplasm] + hydron [periplasm] => iron(2+) [cytosol] + hydron [cytosol] | several | - | HEONIOLP_01588 | -
iron (Fe+2) transport out via proton antiport (periplasm) | iron(2+) [cytosol] + hydron [periplasm] => iron(2+) [periplasm] + hydron [cytosol] | several | - | HEONIOLP_03260 | -
iron (II) transport via ABC system (periplasm) | ATP(4-) [cytosol] + iron(2+) [periplasm] + H2O [cytosol] => ADP(3-) [cytosol] + iron(2+) [cytosol] + hydron [cytosol] + phosphate [cytosol] | several | - | HEONIOLP_02593 | -
iron (+2) transport in via permease (no H+) | iron(2+) [periplasm] => iron(2+) [cytosol] | several | - | HEONIOLP_02256 | -
sodium proton antiporter (H:NA is 1.5) (periplasm) | 3 hydron [periplasm] + 2 sodium(1+) [cytosol] => 3 hydron [cytosol] + 2 sodium(1+) [periplasm] | several | - | HEONIOLP_00613 | -
calcium / sodium antiporter (1:1) | calcium(2+) [cytosol] + sodium(1+) [periplasm] <=> calcium(2+) [periplasm] + sodium(1+) [cytosol] | several | - | HEONIOLP_02404 | -
sodium proton antiporter (H:NA is 2) (periplasm) | 2 hydron [periplasm] + sodium(1+) [cytosol] => 2 hydron [cytosol] + sodium(1+) [periplasm] | several | - | HEONIOLP_03844 | -
sodium transport out via proton antiport (cytoplasm to periplasm) | hydron [periplasm] + sodium(1+) [cytosol] => hydron [cytosol] + sodium(1+) [periplasm] | several | - | HEONIOLP_04709 or HEONIOLP_00568 | -
zinc (Zn+2) transport out via proton antiport (periplasm) | hydron [periplasm] + zinc(2+) [cytosol] => hydron [cytosol] + zinc(2+) [periplasm] | several | - | HEONIOLP_03260 or HEONIOLP_04574 | -
zinc (Zn+2) transport via ABC system (periplasm) | ATP(4-) [cytosol] + H2O [cytosol] + zinc(2+) [periplasm] => ADP(3-) [cytosol] + hydron [cytosol] + phosphate [cytosol] + zinc(2+) [cytosol] | several | 3.6.3.5 | HEONIOLP_05029 and HEONIOLP_05030 and HEONIOLP_05031 | -
Zinc (Zn+2) ABC transporter, efflux (periplasm) | ATP(4-) [cytosol] + H2O [cytosol] + zinc(2+) [cytosol] => ADP(3-) [cytosol] + hydron [cytosol] + phosphate [cytosol] + zinc(2+) [periplasm] | several | 3.6.3.5 | HEONIOLP_02659 | -
zinc transport in via permease (no H+) | zinc(2+) [periplasm] => zinc(2+) [cytosol] | several | - | HEONIOLP_02256 | -
potassium transport out via proton antiport (periplasm) | hydron [periplasm] + potassium(1+) [cytosol] => hydron [cytosol] + potassium(1+) [periplasm] | several | - | HEONIOLP_02538 or HEONIOLP_03876 or HEONIOLP_00568 or HEONIOLP_04709 | -
Potassium ABC transporter (periplasm) | ATP(4-) [cytosol] + H2O [cytosol] + potassium(1+) [periplasm] => ADP(3-) [cytosol] + hydron [cytosol] + potassium(1+) [cytosol] + phosphate [cytosol] | several | 3.6.3.10, 3.6.3.12 | HEONIOLP_04516 and HEONIOLP_04515 and HEONIOLP_04514 | -
mercury (Hg+2) transport out via proton antiport (periplasm) | hydron [periplasm] + mercury(2+) [cytosol] => hydron [cytosol] + mercury(2+) [periplasm] | several | - | HEONIOLP_03260 | -
sulfate transport in via proton symport (periplasm to cytoplasm) | hydron [periplasm] + sulfate [periplasm] => hydron [cytosol] + sulfate [cytosol] | several | - | HEONIOLP_01607 | -
Cuprous Oxidase (Cu+1) | 4 copper(1+) + 4 hydron + dioxygen => 4 copper(2+) + 2 H2O | periplasm | 1.16.3 | HEONIOLP_03951 | -
copper transport in via permease (no H+) | copper(2+) [periplasm] => copper(2+) [cytosol] | several | - | HEONIOLP_02256 | -
Copper (Cu+2) ABC transporter (periplasm) | ATP(4-) [cytosol] + copper(2+) [cytosol] + H2O [cytosol] => ADP(3-) [cytosol] + copper(2+) [periplasm] + hydron [cytosol] + phosphate [cytosol] | several | 3.6.3, 3.6.3.4 | HEONIOLP_02659 | -
cobalt (Co+2) transport out via proton antiport (periplasm) | cobalt(2+) [cytosol] + hydron [periplasm] => cobalt(2+) [periplasm] + hydron [cytosol] | several | - | HEONIOLP_04574 or HEONIOLP_03260 | -
cobalt transport in via permease (no H+) | cobalt(2+) [periplasm] => cobalt(2+) [cytosol] | several | - | HEONIOLP_02256 or HEONIOLP_03119 | -
Cobalt (Co+2) ABC transporter (periplasm) | ATP(4-) [cytosol] + cobalt(2+) [cytosol] + H2O [cytosol] => ADP(3-) [cytosol] + cobalt(2+) [periplasm] + hydron [cytosol] + phosphate [cytosol] | several | - | HEONIOLP_02659 | -
calcium (Ca+2) transport out via proton antiport (periplasm) | calcium(2+) [cytosol] + hydron [periplasm] => calcium(2+) [periplasm] + hydron [cytosol] | several | - | HEONIOLP_00568 | -
nickle (Ni+2) transport out via proton antiport (periplasm) | hydron [periplasm] + nickel(2+) [cytosol] => hydron [cytosol] + nickel(2+) [periplasm] | several | - | HEONIOLP_03260 or HEONIOLP_04574 | -
nickel transport via ABC system (uptake, periplasm) | ATP(4-) [cytosol] + H2O [cytosol] + nickel(2+) [periplasm] => ADP(3-) [cytosol] + hydron [cytosol] + nickel(2+) [cytosol] + phosphate [cytosol] | several | 3.6.3.24 | (HEONIOLP_02690 and HEONIOLP_02686 and HEONIOLP_02689 and HEONIOLP_02687 and HEONIOLP_02688) or HEONIOLP_03651 | -
Nickle (Ni+2) ABC transporter (periplasm) | ATP(4-) [cytosol] + H2O [cytosol] + nickel(2+) [cytosol] => ADP(3-) [cytosol] + hydron [cytosol] + nickel(2+) [periplasm] + phosphate [cytosol] | several | 3.6.3.24 | HEONIOLP_02659 | -
nickel (+2) transport in via permease (no H+) | nickel(2+) [periplasm] => nickel(2+) [cytosol] | several | - | HEONIOLP_03119 | -
manganese (Mn+2) transport out via proton antiport (periplasm) | hydron [periplasm] + manganese(2+) [cytosol] => hydron [cytosol] + manganese(2+) [periplasm] | several | - | HEONIOLP_03260 or HEONIOLP_04574 | -
manganese transport in via permease (no H+) | manganese(2+) [periplasm] => manganese(2+) [cytosol] | several | - | HEONIOLP_02256 | -
phosphate reversible transport via symport (periplasm) | hydron [periplasm] + phosphate [periplasm] => hydron [cytosol] + phosphate [cytosol] | several | - | HEONIOLP_02708 or HEONIOLP_02207 | -
nitrate transport in via nitrite antiport (periplasm) | nitrite [cytosol] + nitrate [periplasm] => nitrite [periplasm] + nitrate [cytosol] | several | - | HEONIOLP_00560 or HEONIOLP_00217 | -
Enterochelin Esterase | enterobactin + 3 H2O => 3 N-(2,3-dihydroxybenzoyl)-L-serinate + 3 hydron | cytosol | 3.1.1 | HEONIOLP_04407 | -
Copper (Cu +1) ABC transporter (periplasm) | ATP(4-) [cytosol] + copper(1+) [cytosol] + H2O [cytosol] => ADP(3-) [cytosol] + copper(1+) [periplasm] + hydron [cytosol] + phosphate [cytosol] | several | 3.6.3.54 | HEONIOLP_04293 | -
Mercury (Hg+2) ABC transporter (periplasm) | ATP(4-) [cytosol] + H2O [cytosol] + mercury(2+) [cytosol] => ADP(3-) [cytosol] + hydron [cytosol] + mercury(2+) [periplasm] + phosphate [cytosol] | several | - | HEONIOLP_02659 | -
silver transport out via proton antiport | silver(1+) [cytosol] + hydron [extracellular space] => silver(1+) [extracellular space] + hydron [cytosol] | several | - | HEONIOLP_04392 and HEONIOLP_04394 and HEONIOLP_04393 and HEONIOLP_04395 | -
ammonia reversible transport (periplasm) | ammonium [periplasm] <=> ammonium [cytosol] | several | - | HEONIOLP_04261 | -
phosphate transport via ABC system (uptake, periplasm) | ATP(4-) [cytosol] + H2O [cytosol] + phosphate [periplasm] => ADP(3-) [cytosol] + hydron [cytosol] + 2 phosphate [cytosol] | several | 3.6.3.27 | HEONIOLP_03027 and HEONIOLP_03029 and HEONIOLP_03030 and HEONIOLP_03028 | -
tungstate transport via ABC system (periplasm) | ATP(4-) [cytosol] + H2O [cytosol] + tungstate [periplasm] => ADP(3-) [cytosol] + hydron [cytosol] + phosphate [cytosol] + tungstate [cytosol] | several | 3.6.3.55 | HEONIOLP_04586 and HEONIOLP_04587 and HEONIOLP_04585 | -
molybdate transport via ABC system (periplasm) | ATP(4-) [cytosol] + H2O [cytosol] + molybdate [periplasm] => ADP(3-) [cytosol] + hydron [cytosol] + molybdate [cytosol] + phosphate [cytosol] | several | 3.6.3.29 | (HEONIOLP_04586 and HEONIOLP_04587 and HEONIOLP_04585) or (HEONIOLP_01615 and HEONIOLP_01616 and HEONIOLP_01617 and HEONIOLP_03263) or (HEONIOLP_01618 and HEONIOLP_01615 and HEONIOLP_01616 and HEONIOLP_01617) | -
Magnesium (Mg+2) ABC transporter (ubtake, periplasm) | ATP(4-) [cytosol] + H2O [cytosol] + magnesium(2+) [periplasm] => ADP(3-) [cytosol] + hydron [cytosol] + magnesium(2+) [cytosol] + phosphate [cytosol] | several | 3.6.3.2 | HEONIOLP_03651 | -
magnesium (+2) transport in via diffusion | magnesium(2+) [periplasm] => magnesium(2+) [cytosol] | several | - | HEONIOLP_03119 | -
selenatenate transport via ABC system (periplasm) | ATP(4-) [cytosol] + H2O [cytosol] + selenate [periplasm] => ADP(3-) [cytosol] + hydron [cytosol] + phosphate [cytosol] + selenate [cytosol] | several | - | (HEONIOLP_01616 and HEONIOLP_01615 and HEONIOLP_01618 and HEONIOLP_01617) or (HEONIOLP_01616 and HEONIOLP_01615 and HEONIOLP_03263 and HEONIOLP_01617) | -
selenate reductase | menaquinol-8 + selenate => H2O + menaquinone-8 + selenite(2-) | cytosol | - | HEONIOLP_00050 | -
chloride ion transport in via diffusion (periplasm) | chloride [periplasm] => chloride [cytosol] | several | - | HEONIOLP_00043 | -
phosphate export via facillated diffusion (periplasm) | phosphate [cytosol] => phosphate [periplasm] | several | - | HEONIOLP_03370 | -
aminoalkylphosphonate N-acetyltransferase | acetyl-CoA(4-) + (aminomethyl)phosphonate(1-) => (acetamidomethyl)phosphonate(1-) + coenzyme A(4-) | cytosol | - | HEONIOLP_03461 | -
selenite ABC transporter (periplasm) | ATP(4-) [cytosol] + H2O [cytosol] + selenite(2-) [periplasm] => ADP(3-) [cytosol] + hydron [cytosol] + phosphate [cytosol] + selenite(2-) [cytosol] | several | - | (HEONIOLP_01616 and HEONIOLP_01615 and HEONIOLP_01618 and HEONIOLP_01617) or (HEONIOLP_01616 and HEONIOLP_01615 and HEONIOLP_03263 and HEONIOLP_01617) | -
o2 transport via diffusion (periplasm) | dioxygen [periplasm] <=> dioxygen [cytosol] | several | - | none (spontaneous) | -
Hydrogen sulfide oxidation | hydrogen sulfide + 2 dioxygen => 2 hydron + sulfate | cytosol | - | - | -
NO transport (diffusion) | nitric oxide [periplasm] <=> nitric oxide [cytosol] | several | - | none (spontaneous) | -
nitrious oxide transport (diffusion) | dinitrogen oxide [periplasm] <=> dinitrogen oxide [cytosol] | several | - | none (spontaneous) | -
SO2 transport via diffusion (periplasm) | sulfur dioxide [periplasm] <=> sulfur dioxide [cytosol] | several | - | none (spontaneous) | -